One subsystem of AGORA2 Cutibacterium acnes HL110PA1, a genome-scale metabolic model of Cutibacterium acnes HL110PA1, version 2.01: 472 reactions and 112 genes.

1. Demand for ATP, Cytosolic
   ATP + Water => ADP + proton + hydrogenphosphate  (cytosol)
   MetaNetX MNXR892

2. DNA replication
   => DNA replication  (cytosol)
   Genes: unknown genes and (WP_002515747.1 or HMPREF9575_RS04520) and HMPREF9575_RS02295 and HMPREF9575_RS03035 and HMPREF9575_RS10420 and (WP_002517381.1 or HMPREF9575_RS05730) and HMPREF9575_RS02280 and HMPREF9575_RS07360 and HMPREF9575_RS04565 and unknown gene and HMPREF9575_RS04525 and HMPREF9575_RS02815 and unknown gene and (WP_002515607.1 or HMPREF9575_RS01865) and unknown gene and HMPREF9575_RS05565 and unknown gene and (HMPREF9575_RS10990 or WP_002514174.1 or HMPREF9575_RS10490 or WP_002517034.1) and (WP_002515815.1 or HMPREF9575_RS04570) and unknown genes and HMPREF9575_RS0111510

3. Protein biosynthesis
   => Protein biosynthesis  (cytosol)
   Genes: HMPREF9575_RS07750 and HMPREF9575_RS03630 and HMPREF9575_RS07780 and HMPREF9575_RS07735 and unknown genes and HMPREF9575_RS09510 and HMPREF9575_RS10085 and HMPREF9575_RS07745 and HMPREF9575_RS01305 and HMPREF9575_RS09675 and HMPREF9575_RS07820 and HMPREF9575_RS07830 and (WP_002518698.1 or HMPREF9575_RS05805) and HMPREF9575_RS09260 and HMPREF9575_RS02905 and HMPREF9575_RS09525 and HMPREF9575_RS07825 and HMPREF9575_RS05435 and HMPREF9575_RS0111275 and HMPREF9575_RS07685 and (HMPREF9575_RS09730 or HMPREF9575_RS09435) and HMPREF9575_RS01570 and HMPREF9575_RS07755 and (HMPREF9575_RS09425 or HMPREF9575_RS10610) and HMPREF9575_RS10700 and HMPREF9575_RS07570 and HMPREF9575_RS07230 and HMPREF9575_RS02950 and HMPREF9575_RS07740 and HMPREF9575_RS10665 and HMPREF9575_RS02685 and HMPREF9575_RS10695 and (WP_002517988.1 or HMPREF9575_RS0111665) and HMPREF9575_RS09635 and (HMPREF9575_RS09420 or HMPREF9575_RS09825) and unknown gene and HMPREF9575_RS07770 and HMPREF9575_RS02935 and HMPREF9575_RS05615 and HMPREF9575_RS10655 and HMPREF9575_RS0111675 and HMPREF9575_RS10995 and HMPREF9575_RS01595 and HMPREF9575_RS10985 and HMPREF9575_RS02465 and HMPREF9575_RS07860 and HMPREF9575_RS07575 and HMPREF9575_RS07675 and HMPREF9575_RS10660 and HMPREF9575_RS07795 and HMPREF9575_RS10935 and HMPREF9575_RS07680 and unknown gene and HMPREF9575_RS07835 and HMPREF9575_RS04515 and HMPREF9575_RS07805 and HMPREF9575_RS01310 and HMPREF9575_RS07775 and HMPREF9575_RS07665 and HMPREF9575_RS09855 and HMPREF9575_RS09515 and (HMPREF9575_RS09430 or HMPREF9575_RS07765) and HMPREF9575_RS07790 and (HMPREF9575_RS09415 or HMPREF9575_RS03315) and HMPREF9575_RS07760 and HMPREF9575_RS07800 and HMPREF9575_RS07810 and unknown gene and HMPREF9575_RS02690 and HMPREF9575_RS09520 and HMPREF9575_RS07785 and HMPREF9575_RS07815 and HMPREF9575_RS06330 and HMPREF9575_RS10980 and (HMPREF9575_RS09245 or HMPREF9575_RS07690) and HMPREF9575_RS10295

4. RNA transcription
   => RNA transcription  (cytosol)
   Genes: HMPREF9575_RS10670 and unknown gene and HMPREF9575_RS04280 and HMPREF9575_RS09660 and unknown gene and HMPREF9575_RS10675 and HMPREF9575_RS02230 and unknown gene and (HMPREF9575_RS09725 or WP_002520215.1) and HMPREF9575_RS09950 and unknown gene and HMPREF9575_RS12490 and HMPREF9575_RS07670

Boundary reactions, cytosol, leaves the system: 4-Hydroxy-benzyl alcohol; 5-deoxyribose; 5-Methylthio-D-ribose; S-Adenosyl-4-methylthio-2-oxobutanoate; Hydroquinone; Sodium; Biotin; 5-Deoxyadenosine; L-homocysteine; teichuronic acid (GlcA + GalNac, 45 repeating unit); [ThiS protein].

Boundary reactions, cytosol, both ways: 4,5-dihydroxy-2,3-pentanedione; Produced biomass; Peptidoglycan polymer (n-1 subunits); Sulfur; Thiocarboxy-[ThiS protein].

Boundary reactions, extracellular space, both ways: 1-hydroxy S-ibuprofen; 1-hydroxy S-ibuprofen-glucuronide; 1-OH-midazolam-glucuronide; 1-OH-midazolam; 2-Demethylmenaquinone 8; 2-hydroxy-atorvastatin-acid / ortho-hydroxy-atorvastatin acid; 2-hydroxy-atorvastatin-acyl-glucuronide; 2-hydroxy-atorvastatin-lactone / ortho-hydroxy-atorvastatin lactone; 2-hydroxy-atorvastatin-lactone-glucuronide; 2-hydroxy-S-ibuprofen; 2-hydroxy S-ibuprofen-glucuronide; 2-Hydroxycarbamazepine; 2-Hydroxy Carbamazepine Glucuronide; 2-Hydroxymetronidazole; 2-Hydroxymetronidazole Glucuronide; 3-hydroxy S-ibuprofen; 3-hydroxy S-ibuprofen-glucuronide; 3-methoxy-acetaminophen; 3-Hydroxycarbamazepine; 3-Hydroxy Carbamazepine Glucuronide; 3-Hydroxydesloratadine; 3-Hydroxydesloratadine Glucuronide; 3-Hydroxy N-Desethylamiodarone (3-Hydroxy_MDEA) (M8); 3-Hydroxy N-Desethylamiodarone Glucuronide (3-Hydroxy_MDEA_Glc) (M15); 3-Hydroxymorphinan; 3-Hydroxymorphinan O-Glucuronide; 4-Dehydroxytempol; 4-Dehydroxytempol 1-O-Glucuronide; 4-OH-midazolam-glucuronide; 4-Hydroxydiclofenac; 4-Hydroxydiclofenac Glucuronide; 4-Hydroxybenzyl Ketoprofen; 4-Hydroxybenzyl Ketoprofen Glucuronide; 4-Hydroxy Levamisole (M1); 4-Hydroxy Levamisole Glucuronide; 4-Hydroxymethamphetamine; 4-Hydroxymethamphetamine Glucuronide; 4-Hydroxypropanolol; 4-Hydroxypropranolol Glucuronide; 4-Hydroxytriazolam; 4-Hydroxy Triazolam Glucuronide; 4-Hydroxyvoriconazole; 4-Hydroxyvoriconazole Glucuronide; 4-OH-midazolam; 5-Hydroxy-Sulfapyridine; 5-Hydroxy-Sulfapyridine-O-Glucuronide; 5-hydroxy-fluvastatin; 5-hydroxy-fluvastatin-glucuronide; 6-beta-OH-gliclazide; 6-beta-OH-gliclazide-glucuronide; 6-hydroxy-fluvastatin; 6-hydroxy-fluvastatin-glucuronide; 7-beta-OH-gliclazide; 7-beta-OH-gliclazide-glucuronide; 7-hydroxy-Efavirenz; 7-hydroxy-Efavirenz Glucuronide; 8,14-Dihydroxyefavirenz; 8,14-Dihydroxyefavirenz Glucuronide; 8-hydroxy-Efavirenz; 8-hydroxy-Efavirenz Glucuronide; N-Hydroxylated Phenacetin; N-Hydroxylated Phenacetin Glucuronide; R-6-Hydroxywarfarin; R-6-Hydroxywarfarin Glucuronate; R-7-Hydroxywarfarin; R-7-Hydroxy Warfarin Glucuronate; R-8-Hydroxywarfarin; R-8-Hydroxywarfarin Glucuronate; S-4-Hydroxywarfarin; S-4-Hydroxywarfarin Glucuronate; S-6-Hydroxywarfarin; S-6-Hydroxywarfarin Glucuronate; Acetate; Acetyl 4-Aminobenzoylglycine; Acetyl 4-Aminobenzoylglycine Glucuronide; N-acetyl-D-glucosamine; acetaminophen/ paracetamol; Acetaminophen Glucuronide; Acetaminophen glucuronide; (R)-Acetoin; Adenine; Adenosylcobalamin; D-alanine; L-alanine; L-alanyl-L-aspartate; L-alanyl-L-glutamine; L-alanyl-L-glutamate; L-alanylglycine; L-alanyl-L-histidine; L-alanyl-L-leucine; L-alanyl-L-threonine; Allantoin; 4-Hydroxyalprazolam; 4-Hydroxyalprazolam Glucuronide; Alpha-Hydroxyalprazolam; Alpha-Hydroxyalprazolam Glucuronide; Desmethylalfentanil (AM14); Desmethylalfentanil Glucuronide (AM14 Glucuronide); AM1c (cyclosporine); AM1c-glucuronide (cyclosporine); N-(4-Hydroxyphenyl)Propanamide (AM5); N-(4-Hydroxyphenyl)Propanamide Glucuronide (AM5 Glucuronide); Desmethylnoralfentanil (AM6); Desmethylnoralfentanil Glucuronide (AM6 Glucuronide); Amiodarone; Carboxylamiodarone (M12); Carboxylamiodarone Glucuronide (M19); Amiodarone Glucuronide (M16); 4-Aminobenzoylglycine; 4-Aminobenzoylglycine Glucuronide; Oxidation Product Of M3 M6; Amantadine M6 Glucuronide; D-Arabinose; Arbutin; L-arginine; L-asparagine; atorvastatin-acid; atorvastatin-acyl-glucuronide / G2; atorvastatin-ether-glucuronide -G1; atorvastatin-lactone; atorvastatin-lactone-ether-glucuronide / G3; (Bis-(P-Hydroxyphenyl)-Pyridyl-2-Methane; Bis-(P-Hydroxy-Phenyl)-Pyridyl-2-Methane Glucuronide; BILR 355; BILR M10; BILR M12; BILR M14; BILR M15; BILR M16; BILR M7; Bosentan; Bosentan Glucuronide; Biotin; benzoate; Benzoic Acid Glucuronide; calcium(2+); S-carboxy ibuprofen; S-carboxy ibuprofen glucuronide; Cob(I)alamin; Cob(II)alamin; Carbamazepine; Carbamazepine Glucuronide; Cadmium; CD6168; CD6168 Glucuronide; cellobiose; L-cysteinylglycine; Chloramphenicol; Chloramphenicol 3-Glucuronide; Citrate.

Boundary reactions, extracellular space, both ways: Chloride; Celecoxib; Carboxycelecoxib; Carboxycelecoxib Glucuronide; Celecoxib Glucuronide; Clopidogrel Carboxylic Acid; Clopidogrel Acyl-Beta-D-Glucuronide; Carbon dioxide; Co2+; cerivastatin-M1; cerivastatin-M23; cytosine; Cu2+; cerivastatin-M1-glucuronide; cerivastatin-M23-glucuronide; L-cysteine; Deaminated Amiodarone (M5); Deaminated Amiodarone Glucuronide (M14); Diclofenac; Diclofenac Acyl Glucuronide; Di-N-Desethylamiodarone (DDEA); Di-N-Desethylamiodarone Glucuronide Conjugate (DDEA_Glc); Desmethylastemizole; Desmethylastemozole Glucuronide; Gemcitabine; 2,2-Difluorodeoxyuridine; Digoxin; Digoxin 16-Glucuronide; Deleobuvir; Deleobuvir Glucuronide; Dimethyl sulfide; Dimethyl sulfoxide; 5-O-Desmethyl Donepezil; 6-O-Desmethyldonepezil; Donepezil Metabolite M11; Donepezil Metabolite M12; Donepezil Metabolite M13; Donepezil Metabolite M14; Donepezil Metabolite M9; Etravarine Dihydroxylated (M4, M5, M6); Etravarine Dihydroxylated Glucuronide; Dihydroxyvoriconazole; Dihydroxyvoriconazole Glucuronide; 2-deoxy-D-ribose; Dextrorphan; Dextrorphan O-Glucuronide; Efavirenz; Efavirenz Glucuronide; Eltrombopag; Eltrombopag Glucuronide (M2); Eltrombopag M3 (Glucuronide Conjugate); Eltrombopag M4 (Glucuronide Conjugate); Estradiol c; 17beta-estradiol 3-glucosiduronic acid; Estriol c; 16-Glucuronide-estriol; Estrone cytosol; estrone 3-glucosiduronic acid; Ezetimibe; Ezetimibe Glucuronide; Fe2+; Fe3+; Formate; D-Fructose; fluvastatin; fluvstatin-glucuronide; des-isopropyl-dihydro-fluvastatin-tetranor; des-isopropyl-dihydro-fluvastatin-tetranor-glucuronide; D-Galactose; galactitol; D-Glucosamine; glycolaldehyde; glucuronide-conjugate of 3-methoxy-acetaminophen; D-glucose; D-glucuronate; Galantamine; Galantamine Glucuronide; Glycine; Glycyl-L-asparagine; Glycyl-L-aspartate; glycine betaine; Glycerol; Glycerol 3-phosphate; Gly-Cys; Glycyl-L-glutamine; Glycyl-L-glutamate; Glycylleucine; Glycyl-L-methionine; Glycylphenylalanine; Glycylproline; Glycyl-L-tyrosine; Gemfibrozil; Gemfibrozil 1-O-Beta-Glucuronide; Gemfibrozil M1 (4-Ring Hydroxylated Metabolite); Gemfibrozil M2 (Benzyl Alcohol Metabolite); Gemfibrozil M3 (Benzoic Acid Metabolite); M3 Glucuronide; M2 Glucuronide; M1 Glucuronide; glucuronide-thiomethyl-acetaminophen conjugate; proton; Water; Hydrogen sulfide; Hg2+; Hesperetin; Hesperetin 3,7-Diglucuronide; Hesperetin 3-O-Glucuronide (Aglycone Of Hesperidin); Hesperetin 3-O-Sulfate; Hesperetin 3-O-Glucuronide 7-Sulfate; Hesperetin 7-O-Glucuronide (Aglycone Of Hesperidin); Hesperetin 7-O-Sulfate; Hesperetin 7-O-Glucuronide 3-Sulfate; Hypoxanthine; ibuprofen-S; ibuprofen acyl glucuronide; L-isoleucine; Indomethacin; Indomethacin Glucuronide; Indole; myo-inositol; Indinavir; Indanyl Glucuronide M1; Isosorbide 5-Mononitrate; Isosorbide 5-Mononitrate 2-Beta-D-Glucuronide; potassium; Ketoprofen (2-(3-Benzoylphenyl)Propionic Acid); Ketoprofen Glucuronide; D-lactate; L-lactate; Lactulose; L-leucine; Losartan-E3174/ losartan-M6; Losartan; Losartan-N1-glucuronide; Losartan-M4 (glucuronide derivative); Losartan-N2-glucuronide / Losartan-M7; L-lysine; Maltose; Maltohexaose; maltotriose; D-Mannose; Midazolam; Midazolam Glucuronide; Midazolam-Glucuronide; D-Methionine; L-methionine; L-methionyl-L-alanine; L-methionine-R-sulfoxide; L-Methionine Sulfoxide; magnesium.

Boundary reactions, extracellular space, both ways: Misonidazole; Misonidazole Glucuronide; Mn2+; D-Mannitol; Menaquinone 8; Morphine; Morphine 3-Glucuronide; Morphine 6-Glucuronide; Metronidazole; Metronidazole Beta-D-Glucuronide; Nitrous oxide; Sodium; Nicotinate; Nicotinamide; Ammonium; NMN; Nitric oxide; Nitrite; Nitrate; Nisoldipine (M5); Nisoldipine (M5) Glucuronide; Norverapamil; Norverapamil Glucuronide; O2; O-Desmethylepigalantamine; O-Desmethylepigalantamine Glucuronide; O-Desmethylgalantamine; O-Desmethylgalantamine Glucuronide; Etravarine Monohydroxylated (M1, M2, M3); Etravarine Monohydroxylated Glucuronide (M7); P-Hydroxyphenobarbital; Phenobarbital O-Glucuronide; Ornithine; oxalate(2-); Lead; L-phenylalanine; Protoheme; p-hydroxyphenylpropionic acid; 3-(3-Hydroxyphenyl)Propionate Glucuronide; Phenacetin Glucuronide; hydrogenphosphate; Pimelate; (R)-Pantothenate; Propionate; Diphosphate; L-proline; Probenecid; Probenecid Acyl Beta-D-Glucuronide; Prontosil; Prontosil Glucuronide; Propranolol; Propranolol Glucuronide; Paroxetine Mi; Paroxetine Mii; Paroxetine Mii Glucuronide; Paroxetine Mi Glucuronide; pitavastatin; pitavastatin-glucuronide; pravastatin; pravastatin glucuronide; Pyridoxine; R406; Lactam N-Glucuronide Of R406; R529; Glucuronide R529; Regorafenib; regorafenib-N-ß-glucuronide; Repaglinide; Repaglinide Acyl-Beta-D-Glucuronide; D-ribose; Riboflavin; SKF 104557 (N-Despropyl Ropinirole); SKF 104557 Carbamyl Glucuronide; SKF 96990; SKF 96990 Glucuronide; Hydroxy Ropinirole; SKF 89124 Glucuronide; rosuvastatin; rosuvastatin-glucuronide; Salicin; Sb-611855 (Intermediate Of M3); Sb_Y (Intermediate Of M4); D-glucitol; SCH 488128; SCH 57871; SCH 57871 Glucuronide; D-serine; L-serine; Nw 1689 (N-Dealkylated Safinamide); Nw 1689 Acyl Glucuronide; Sulfathiazole; Sulfathiazole Glucuronide; simvastatin-acyl-glucuronide; 2-Sulfamoylacetylphenol; 2-Sulfamoylacetylphenol Glucuronide; simvastatin dihydroxy acid form; SN-38; SN38 glucuronide; sulfate; Spermidine; Sulfinpyrazone; Sulfinpyrazone Glucuronide; Sulfinpyrazone Sulfone; Sulfinpyrazone Sulfone Glucuronide; Sitagliptin; Sitagliptin M3 (Ether Glucuronide Conjugate Of A Hydroxylated Derivative); Sitagliptin M4 (N-Carbomyl Glucuronide Conjugate); Succinate; Sucrose; N-(2-Methyl-3-Chlorophenyl)-Anthranilic Acid; Troglitazone; Troglitazone Glucuronide; Thiamin; thiomethyl-sulphoxide-conjugate-acetaminophen; Tolfenamic Acid; Tolfenamic Acid 1A; Tolfenamic Acid 1B; Tolfenamic Acid 1X; Tolfenamic Acid 2; Tolfenamic Acid 2A; Tolfenamic Acid 3; Tolfenamic Acid 4; N-(2-Hydroxymethyl-3-Chlorophenyl)-Anthranilic Acid; N-(2-Hydroxymethyl-3-Chloro-4-Hydroxyphenyl)-Anthranilic Acid; N-(2-Formyl-3-Chlorophenyl) Anthranilic Acid; N-(2-Methyl-3- Chloro-4-Hydroxyphenyl)-Anthranilic Acid; Tolfenamic Acid M4A; N-(2-Methyl-3-Chloro-5-Hydroxyphenyl)-Anthranilic Acid; Tolfenamic Acid M5A; Tolfenamic Acid M5B; N-(2-Carboxy-3-Chlorophenyl)-Anthranilic Acid; N-(2-Methyl-3-Chloro-4-Metoxyphenyl)-Anthranilic Acid; Telmisartan; Telmisartan Glucuronide; thiomethyl-conjugate-acetaminophen; Tolcapone; Tolcapone N-Acetyl Amino Metabolite; Tolcapone N-Acetyl Amino Glucuronide; Tolcapone Amine Derivative; Tolcapone Amine Glucuronide; Tolcapone 3-Beta-D-Glucuronide; Tempol 1-O-Glucuronide And 4-O-Glucoside; Tempol 4-O-Glucoside; Tempol 4-O-Glucuronide; Tempol Hydroxylamine; Trehalose; L-tryptophan; thiomethyl-sulphoxide-acetaminophen-glucuronide; L-tyrosine; uracil.

Boundary reactions, extracellular space, both ways: L-valine; Zinc.

Genes: WP_002515747.1, HMPREF9575_RS04520, HMPREF9575_RS02295, HMPREF9575_RS03035, HMPREF9575_RS10420, WP_002517381.1, HMPREF9575_RS05730, HMPREF9575_RS02280, HMPREF9575_RS07360, HMPREF9575_RS04565, HMPREF9575_RS04525, HMPREF9575_RS02815, WP_002515607.1, HMPREF9575_RS01865, HMPREF9575_RS05565, HMPREF9575_RS10990, WP_002514174.1, HMPREF9575_RS10490, WP_002517034.1, WP_002515815.1, HMPREF9575_RS04570, HMPREF9575_RS0111510, HMPREF9575_RS07750, HMPREF9575_RS03630, HMPREF9575_RS07780, HMPREF9575_RS07735, HMPREF9575_RS09510, HMPREF9575_RS10085, HMPREF9575_RS07745, HMPREF9575_RS01305, HMPREF9575_RS09675, HMPREF9575_RS07820, HMPREF9575_RS07830, WP_002518698.1, HMPREF9575_RS05805, HMPREF9575_RS09260, HMPREF9575_RS02905, HMPREF9575_RS09525, HMPREF9575_RS07825, HMPREF9575_RS05435, HMPREF9575_RS0111275, HMPREF9575_RS07685, HMPREF9575_RS09730, HMPREF9575_RS09435, HMPREF9575_RS01570, HMPREF9575_RS07755, HMPREF9575_RS09425, HMPREF9575_RS10610, HMPREF9575_RS10700, HMPREF9575_RS07570, HMPREF9575_RS07230, HMPREF9575_RS02950, HMPREF9575_RS07740, HMPREF9575_RS10665, HMPREF9575_RS02685, HMPREF9575_RS10695, WP_002517988.1, HMPREF9575_RS0111665, HMPREF9575_RS09635, HMPREF9575_RS09420, HMPREF9575_RS09825, HMPREF9575_RS07770, HMPREF9575_RS02935, HMPREF9575_RS05615, HMPREF9575_RS10655, HMPREF9575_RS0111675, HMPREF9575_RS10995, HMPREF9575_RS01595, HMPREF9575_RS10985, HMPREF9575_RS02465, HMPREF9575_RS07860, HMPREF9575_RS07575, HMPREF9575_RS07675, HMPREF9575_RS10660, HMPREF9575_RS07795, HMPREF9575_RS10935, HMPREF9575_RS07680, HMPREF9575_RS07835, HMPREF9575_RS04515, HMPREF9575_RS07805, HMPREF9575_RS01310, HMPREF9575_RS07775, HMPREF9575_RS07665, HMPREF9575_RS09855, HMPREF9575_RS09515, HMPREF9575_RS09430, HMPREF9575_RS07765, HMPREF9575_RS07790, HMPREF9575_RS09415, HMPREF9575_RS03315, HMPREF9575_RS07760, HMPREF9575_RS07800, HMPREF9575_RS07810, HMPREF9575_RS02690, HMPREF9575_RS09520, HMPREF9575_RS07785, HMPREF9575_RS07815, HMPREF9575_RS06330, HMPREF9575_RS10980, HMPREF9575_RS09245, HMPREF9575_RS07690, HMPREF9575_RS10295, HMPREF9575_RS10670, HMPREF9575_RS04280, HMPREF9575_RS09660, HMPREF9575_RS10675, HMPREF9575_RS02230, HMPREF9575_RS09725, WP_002520215.1, HMPREF9575_RS09950, HMPREF9575_RS12490, HMPREF9575_RS07670

Subsystem: Exchange/demand reaction